One subsystem of 2702.469 (emmamglass/bacterialvaginosis_interactions), a genome-scale metabolic model of Gardnerella vaginalis: 34 reactions and 32 genes.
The model file names no subsystems; reactions are grouped by the subsystem or pathway that their identifiers have in BiGG, VMH, KEGG or MetaCyc, so a group may be only a fragment of its pathway.
The model names genes by KEGG entries, such as gvg:HMPREF0421_20753. These are probably homologs, not this organism's own genes.

1. OPRT, EC 2.4.2.10
   PPi + Orotidylic acid + H+ <-> PRPP + Orotate  (cytosol)
   Genes: gvg:HMPREF0421_20753

2. UMP diphosphorylase, EC 2.4.2.9
   Uracil + PRPP -> PPi + H+ + UMP  (cytosol)
   Genes: gvg:HMPREF0421_20089

3. Ump Kinase, EC 2.7.4.14, 2.7.4.22, 2.7.4.4
   ATP + H+ + UMP <-> ADP + UDP  (cytosol)
   Genes: gvg:HMPREF0421_20809 or oek:FFI11_013145

4. Rxnqt-4150, EC 3.1.3.5
   H2O + UMP -> Phosphate + Uridine  (cytosol)
   Genes: bih:BIP78_1623

5. Uridine:Phosphate Alpha-D-Ribosyltransferase, EC 2.4.2.2, 2.4.2.3
   Uridine + Phosphate <-> Uracil + Ribose 1-phosphate  (cytosol)
   Genes: psyt:DSAG12_03462

6. deoxyuridine:orthophosphate 2-deoxy-D-ribosyltransferase, EC 2.4.2.1, 2.4.2.23, 2.4.2.3
   Deoxyuridine + Phosphate <-> deoxyribose-1-phosphate + Uracil  (cytosol)
   Genes: psyt:DSAG12_03462

7. (S)-dihydroorotate:quinone oxidoreductase, EC 1.3.5.2
   Chinone + S-Dihydroorotate <-> Quinol + Orotate  (cytosol)
   Genes: gvh:HMPREF9231_1161

8. (S)-Dihydroorotate:Nad+ Oxidoreductase, EC 1.3.1.14, 1.3.3.2
   NAD + S-Dihydroorotate <-> NADH + H+ + Orotate  (cytosol)
   Genes: gvg:HMPREF0421_20752

9. ODCase, EC 4.1.1.23
   H+ + Orotidylic acid -> UMP + CO2  (cytosol)
   Genes: gvg:HMPREF0421_20759 or gvg:HMPREF0421_20750

10. P1,P4-Bis(5'-Uridyl)-Tetraphosphate Uridylohydrolase, EC 3.6.1.17
   UppppU + H2O -> UTP + H+ + UMP  (cytosol)
   Genes: pas:Pars_2202

11. CTP synthase, EC 6.3.4.2
   H2O + ATP + L-Glutamine + UTP -> ADP + Phosphate + L-Glutamate + CTP + 2 H+  (cytosol)
   Genes: gvg:HMPREF0421_21084

12. CTP aminohydrolase, EC 3.5.4.13
   H2O + CTP + H+ <-> NH3 + UTP  (cytosol)
   Genes: gvh:HMPREF9231_0072

13. Utp:Ammonia Ligase (Adp-Forming), EC 6.3.4.2
   ATP + NH3 + UTP -> ADP + Phosphate + CTP + 2 H+  (cytosol)
   Genes: gvg:HMPREF0421_21084

14. Cytidylate Kinase, EC 2.7.4.14, 2.7.4.25
   CMP + ATP + H+ <-> ADP + CDP  (cytosol)
   Genes: oek:FFI11_013145

15. 2'-Deoxycytidine diphosphate:oxidized-thioredoxin 2'-oxidoreductase, EC 1.17.4.1
   CDP + trdrd <-> dCDP + H2O + trdox  (cytosol)
   Genes: mev:Metev_0772 or gva:HMPREF0424_0176 or gva:HMPREF0424_0177

16. Cytidylate Kinase, EC 2.7.4.14, 2.7.4.25
   dCMP + ATP + H+ <-> ADP + dCDP  (cytosol)
   Genes: oek:FFI11_013145

17. 2'-Deoxyuridine 5'-diphosphate:oxidized-thioredoxin, EC 1.17.4.1
   trdrd + UDP <-> dUDP + trdox + H2O  (cytosol)
   Genes: mev:Metev_0772 or gva:HMPREF0424_0176 or gva:HMPREF0424_0177

18. ATP:dUMP phosphotransferase, EC 2.7.4.4, 2.7.4.9
   ATP + H+ + dUMP <-> ADP + dUDP  (cytosol)
   Genes: gvh:HMPREF9231_1283

19. Atp:Dudp Phosphotransferase, EC 2.7.4.6
   ATP + dUDP <-> ADP + dUTP  (cytosol)

20. Dutp Pyrophosphatase, EC 3.6.1.19, 3.6.1.23
   dUTP + H2O -> dUMP + PPi + 2 H+  (cytosol)
   Genes: cst:CLOST_0588 or gvg:HMPREF0421_20624 or gvh:HMPREF9231_1158

21. 5,10-Methylenetetrahydrofolate:dUMP C-methyltransferase, EC 2.1.1.45
   5-10-Methylenetetrahydrofolate + dUMP -> dTMP + Dihydrofolate  (cytosol)
   Genes: gvg:HMPREF0421_20547

22. Thymidylate Kinase, EC 2.7.4.12, 2.7.4.13, 2.7.4.9
   ATP + H+ + dTMP <-> dTDP + ADP  (cytosol)
   Genes: gvh:HMPREF9231_1283

23. Atp:Dtdp Phosphotransferase, EC 2.7.4.6
   ATP + dTDP <-> TTP + ADP  (cytosol)

24. 5'-nucleotidase (dTMP), EC 3.1.3.35, 3.1.3.5
   H2O + dTMP -> Thymidine + Phosphate  (cytosol)
   Genes: bih:BIP78_1623

25. 5'-Nucleotidase (Dump), EC 3.1.3.5
   H2O + dUMP -> Phosphate + Deoxyuridine  (cytosol)
   Genes: bih:BIP78_1623

26. Dctp Deaminase, EC 3.5.4.13
   dCTP + H2O + H+ <-> NH3 + dUTP  (cytosol)
   Genes: gvh:HMPREF9231_0072

27. Thioredoxin Reductase (Nadph), EC 1.6.4.5, 1.8.1.9
   NADPH + H+ + trdox <-> NADP + trdrd  (cytosol)
   Genes: tsm:ASU32_13775 or gvg:HMPREF0421_20118 or cmr:Cycma_1744 or psyh:D0S48_18060

28. ATP:pseudouridine 5'-phosphotransferase, EC 2.7.1.83
   Pseudouridine + ATP <-> Pseudouridine 5'-phosphate + ADP + H+  (cytosol)
   Genes: gvg:HMPREF0421_21148

29. CARBPSYN-RXN, EC 6.3.5.5
   H2CO3 + H2O + 2 ATP + L-Glutamine -> Carbamoylphosphate + 2 ADP + Phosphate + L-Glutamate + 2 H+  (cytosol)
   Genes: gvg:HMPREF0421_20758 or gvg:HMPREF0421_20757 or haxi:HAALTHF_04080n

30. ASPCARBTRANS-RXN, EC 2.1.3.2
   L-Aspartate + Carbamoylphosphate -> Phosphate + H+ + N-Carbamoyl-L-aspartate  (cytosol)
   Genes: gvg:HMPREF0421_20748

31. Dihydroorotase, EC 3.5.2.3
   N-Carbamoyl-L-aspartate + H+ <-> S-Dihydroorotate + H2O  (cytosol)
   Genes: gvg:HMPREF0421_20749

32. Cytidine-5'-Monophosphate Phosphoribohydrolase, EC 3.2.2.10
   H2O + CMP <-> Cytosine + alpha-D-Ribose 5-phosphate  (cytosol)
   Genes: prag:EKN56_03970

33. 5'-Nucleotidase (Dcmp), EC 3.1.3.-, 3.1.3.5
   H2O + dCMP -> Deoxycytidine + Phosphate  (cytosol)
   Genes: bih:BIP78_1623

34. Cytidine-5'-Monophosphate Phosphohydrolase, EC 3.1.3.5, 3.1.3.91
   H2O + CMP -> Cytidine + Phosphate  (cytosol)
   Genes: bih:BIP78_1623

Genes: gvg:HMPREF0421_20753, mev:Metev_0772, gva:HMPREF0424_0176, gva:HMPREF0424_0177, gvg:HMPREF0421_20759, gvg:HMPREF0421_20750, gvg:HMPREF0421_20089, pas:Pars_2202, gvg:HMPREF0421_20809, oek:FFI11_013145, tsm:ASU32_13775, gvg:HMPREF0421_20118, cmr:Cycma_1744, psyh:D0S48_18060, gvg:HMPREF0421_21148, gvg:HMPREF0421_20749, cst:CLOST_0588, gvg:HMPREF0421_20624, gvh:HMPREF9231_1158, gvg:HMPREF0421_20758, gvg:HMPREF0421_20757, haxi:HAALTHF_04080n, prag:EKN56_03970, gvg:HMPREF0421_20547, gvg:HMPREF0421_21084, gvh:HMPREF9231_1161, gvh:HMPREF9231_0072, gvg:HMPREF0421_20752, gvg:HMPREF0421_20748, psyt:DSAG12_03462, gvh:HMPREF9231_1283, bih:BIP78_1623

Subsystem: Pyrimidine metabolism